184870.0 (lanl/friendlyNets), a genome-scale metabolic model of Varibaculum cambriense: subsystems with one or two reactions
The model file names no subsystems; reactions are grouped by the subsystem or pathway that their identifiers have in BiGG, VMH, KEGG or MetaCyc, so a group may be only a fragment of its pathway.

S-adenosyl-L-methionine cycle I
- S-Ribosylhomocysteine => Homocysteine + 4-5-dihydroxy-2-3-pentanedione in the cytosol. S-ribosylhomocysteine lyase (EC 4.4.1.21), encoded by WP_101930100.1.

Methane metabolism
- D-fructose-6-phosphate + ATP => D-fructose-1,6-bisphosphate + ADP + H+ in the cytosol. ATP:D-fructose-6-phosphate 1-phosphotransferase (EC 2.7.1.11), encoded by WP_101930180.1.
- D-fructose-1,6-bisphosphate <=> Glycerone-phosphate + Glyceraldehyde3-phosphate in the cytosol. D-fructose-1,6-bisphosphate D-glyceraldehyde-3-phosphate-lyase (glycerone-phosphate-forming) (EC 4.1.2.13), encoded by WP_101930197.1.

glycerol-3-phosphate to cytochrome bo oxidase electron transfer
- Glycerol-3-phosphate + Ubiquinone-8 => Glycerone-phosphate + Ubiquinol-8 in the cytosol. sn-glycerol 3-phosphate:ubiquinone-8 oxidoreductase (EC 1.1.5.3, 1.1.99.5), encoded by WP_101929260.1 or (WP_101929258.1 and WP_101929259.1).
- Glycerol-3-phosphate + 2-Demethylmenaquinone 8 => Glycerone-phosphate + 2-Demethylmenaquinol 8 in the cytosol. anaerobic glycerol-3-phosphate dehydrogenase (EC 1.1.5.3, 1.1.99.5), encoded by WP_101929258.1 and WP_101929259.1.

(aminomethyl)phosphonate degradation
- H2O + PPi => 2 Phosphate + H+ in the cytosol. diphosphate phosphohydrolase (EC 3.6.1.1), encoded by WP_101929429.1.

L-carnitine degradation I
- Carnitine + gamma-butyrobetainyl-CoA <=> gamma-butyrobetaine + Carnitinyl-CoA + H+ in the cytosol. gamma-butyrobetainyl-CoA: carnitine CoA transferase (EC 2.8.3.-, 2.8.3.21), encoded by WP_101930116.1.

Taurine and hypotaurine metabolism
- ATP + Acetate <=> Acetylphosphate + ADP in the cytosol. ATP:acetate phosphotransferase (EC 2.7.2.1, 2.7.2.15), encoded by WP_101930538.1.
- Phosphate + Acetyl-CoA <=> CoA + Acetylphosphate in the cytosol. acetyl-CoA:phosphate acetyltransferase (EC 2.3.1.8), encoded by WP_101930537.1.

Phenylalanine metabolism
- Acetaldehyde + NAD + CoA <=> NADH + Acetyl-CoA + H+ in the cytosol. acetaldehyde:NAD+ oxidoreductase (CoA-acetylating) (EC 1.2.1.10), encoded by WP_101929303.1 or WP_101929313.1 or WP_101930092.1 or WP_101929303.1.
- 2-Oxoglutarate + L-Phenylalanine <=> L-Glutamate + Phenylpyruvate in the cytosol. L-Phenylalanine:2-oxoglutarate aminotransferase (EC 2.6.1.1, 2.6.1.5, 2.6.1.57), encoded by WP_101929618.1 or (WP_101929539.1 and WP_101929207.1).

Fatty Acid Degradation
- 2 Acetyl-CoA <=> Acetoacetyl-CoA + CoA in the cytosol. Acetyl-CoA:acetyl-CoA C-acetyltransferase (EC 2.3.1.9), encoded by WP_180773423.1 or WP_180773423.1.

L-lysine biosynthesis I
- L-Aspartate4-semialdehyde + Pyruvate => Dihydrodipicolinate + 2 H2O + H+ in the cytosol. L-Aspartate-4-semialdehyde hydro-lyase (adding pyruvate and cyclizing) (EC 4.2.1.52), encoded by WP_101929137.1.

glycerol degradation I
- Glycerol [cytosol] <=> Glycerol [extracellular space]. glycerol transport in/out via diffusion reversible, encoded by WP_180773355.1.

Carbon fixation in photosynthetic organisms
- Sedoheptulose 1,7-bisphosphate <=> D-Erythrose4-phosphate + Glycerone-phosphate in the cytosol. Sedoheptulose 1,7-bisphosphate D-glyceraldehyde-3-phosphate-lyase (EC 4.1.2.-, 4.1.2.13), encoded by WP_101930197.1.
- D-fructose-6-phosphate + Glyceraldehyde3-phosphate <=> D-Xylulose5-phosphate + D-Erythrose4-phosphate in the cytosol. D-Fructose 6-phosphate:D-glyceraldehyde-3-phosphate glycolaldehyde transferase (EC 2.2.1.1), encoded by WP_101929949.1.

superoxide radicals degradation
- H2O2 + O2 => 2 O2- + 2 H+ in the cytosol. Superoxide:superoxide oxidoreductase (EC 1.15.1.1), encoded by WP_022864021.1.

Butanoate metabolism
- Butyryl-CoA + Acetate <=> Butyrate + Acetyl-CoA in the cytosol. Butanoyl-CoA:acetate CoA-transferase (EC 2.8.3.8), encoded by WP_101930245.1 or WP_101930245.1.
- ATP + CoA + Acetoacetate => PPi + AMP + H+ + Acetoacetyl-CoA in the cytosol. Acetoacetate:CoA ligase (AMP-forming) (EC 6.2.1.16), encoded by WP_101930241.1 or WP_101929913.1 or WP_101930576.1 or WP_101929907.1.

Nitrogen metabolism
- H2CO3 + H+ <=> H2O + CO2 in the cytosol. carbonate hydro-lyase (carbon-dioxide-forming) (EC 4.2.1.1), encoded by WP_101930386.1.
- Carbamate + 2 H+ => CO2 + NH3 in the cytosol. carbamate hydro-lyase (EC 3.5.1.110, 4.2.1.104), no gene assigned.

Aminoacyl-tRNA biosynthesis
- tRNA(Pro) + ATP + L-Proline => L-Prolyl-tRNA(Pro) + PPi + AMP + 2 H+ in the cytosol. L-Proline:tRNA(Pro) ligase (AMP-forming) (EC 6.1.1.15), encoded by WP_101929827.1.

Lysine degradation
- Acetoacetate + Butyryl-CoA <=> Butyrate + Acetoacetyl-CoA in the cytosol. Butanoyl-CoA:acetoacetate CoA-transferase (EC 2.8.3.9), encoded by WP_101930245.1 or WP_101930245.1.
- 2-Oxo-6-aminocaproate => delta1-Piperideine-2-carboxylate + H2O + H+ in the cytosol. 6-Amino-2-oxohexanoate cyclation, no gene assigned.

rubber biosynthesis
- Isopentenyldiphosphate + Farnesyldiphosphate => trans,trans,cis-Geranylgeranyl diphosphate + PPi + H+ in the cytosol. Farnesyl diphosphate:Isopentenyl diphosphate farnesyl cistransferase (EC 2.5.1.-), encoded by WP_257876344.1.

glycerol degradation V
- Glycerone + Phosphoenolpyruvate <=> Pyruvate + Glycerone-phosphate in the cytosol. Phosphoenolpyruvate:glycerone phosphotransferase (EC 2.7.1.121), encoded by WP_101929493.1 or WP_101929626.1.

Glutathione metabolism
- H2O + Cys-Gly <=> Glycine + L-Cysteine in the cytosol. L-cysteinylglycine dipeptidase (EC 3.4.11.1, 3.4.11.2, 3.4.11.23), encoded by WP_101929962.1 or WP_101930671.1 or WP_101930757.1.

ATP biosynthesis
- ADP [cytosol] + Phosphate [cytosol] + 4 H+ [extracellular space] <=> H2O [cytosol] + ATP [cytosol] + 3 H+ [cytosol]. F(1)-ATPase (EC 3.6.3.14, 7.1.2.2), encoded by (WP_022864206.1 and WP_060920402.1 and WP_101930160.1) or WP_101930229.1 or WP_022864211.1.

D-Alanine metabolism
- L-Alanine <=> D-Alanine in the cytosol. alanine racemase (EC 5.1.1.1), encoded by WP_180773473.1.
- ATP + 2 D-Alanine => ADP + Phosphate + H+ + Ala-Ala in the cytosol. D-AlanineD-Alanine ligase (ADP-forming) (EC 6.3.2.4), encoded by WP_101929530.1 or WP_101929374.1.

Fatty acid biosynthesis
- ATP + CoA + Palmitate => Palmitoyl-CoA + PPi + AMP + H+ in the cytosol. Palmitate:CoA ligase (AMP-forming) (EC 6.2.1.3), encoded by WP_101930241.1 or WP_101929913.1 or WP_101930576.1 or WP_101929907.1.

ophiobolin F biosynthesis
- Isopentenyldiphosphate + Geranylgeranyl diphosphate => pendp + PPi + H+ in the cytosol. geranylgeranyl-diphosphate:isopentenyl-diphosphate transtransferase (EC 2.5.1.81), encoded by WP_101930298.1.

Sulfur metabolism
- 3-phosphoadenylylsulfate + trdrd => Adenosine 3-5-bisphosphate + H+ + Sulfite + trdox in the cytosol. adenosine 3',5'-bisphosphate,sulfite:oxidized-thioredoxin oxidoreductase (3'-phosphoadenosine-5'-phosphosulfate -forming) (EC 1.8.4.8), encoded by WP_101929509.1.

enterobacterial common antigen biosynthesis
- UDP-N-acetylglucosamine + Undecaprenylphosphate <=> Undecaprenyl diphospho N-acetyl-glucosamine + UMP in the cytosol. UDP-N-acetyl-D-glucosamine:undecaprenyl-phosphate N-acetyl-D-glucosamine phosphotransferase (EC 2.7.8.33), encoded by WP_101930157.1.

aerobic respiration I (cytochrome c)
- Succinate + Ubiquinone-8 <=> Fumarate + Ubiquinol-8 in the cytosol. fumarate reductase complex (i.e. FRD, involved in anaerobic respiration, repressed in aerobic respiration) (EC 1.3.5.1, 1.3.99.1), encoded by WP_257876438.1 or WP_101930781.1 or WP_101930780.1.

long-chain fatty acid activation
- ATP + CoA + ocdca => strcoa + PPi + AMP + H+ in the cytosol. acyl-coenzyme A ligase (EC 6.2.1.3), encoded by WP_101930241.1 or WP_101929913.1 or WP_101930576.1 or WP_101929907.1.
- ATP + CoA + Myristic acid => PPi + AMP + H+ + Myristoyl-CoA in the cytosol. acyl-coenzyme A ligase (EC 6.2.1.3), encoded by WP_101930241.1 or WP_101929913.1 or WP_101930576.1 or WP_101929907.1.

beta-Alanine metabolism
- beta-Alanine + NADH + 2 H+ <=> 3-Aminopropanal + H2O + NAD in the cytosol. 3-aminopropanal:NAD+ oxidoreductase (EC 1.2.1.-, 1.2.1.19, 1.2.1.3), encoded by WP_101930387.1.

Aminobenzoate degradation
- 4-Nitrophenyl phosphate + H2O => PNP + Phosphate in the cytosol. 4-Nitrophenyl phosphate phosphohydrolase (EC 3.1.3.1, 3.1.3.2, 3.1.3.41), encoded by WP_257876382.1.

superpathway of histidine, purine, and pyrimidine biosynthesis
- S-Dihydroorotate + Ubiquinone-8 => Orotate + Ubiquinol-8 in the cytosol. (S)-dihydroorotate:quinone oxidoreductase (EC 1.3.3.1, 1.3.5.2), encoded by WP_101929802.1.

sedoheptulose bisphosphate bypass
- ATP + Sedoheptulose7-phosphate => ADP + H+ + Sedoheptulose 1,7-bisphosphate in the cytosol. ATP:Sedoheptulose 7-phosphate 1-phosphotransferase (EC 2.7.1.11), encoded by WP_101930180.1.

superpathway of purine nucleotides de novo biosynthesis II
- ATP + Formate + GAR => ADP + Phosphate + H+ + N-Formyl-GAR in the cytosol. glycinamide ribonucleotide transformylase (EC 2.1.2.-), encoded by WP_101929555.1.

thiazole biosynthesis II (aerobic bacteria)
- Adenylated-ThiS-Proteins + PPi => ATP + C-terminal Gly-Gly residue in the cytosol. ATP:[ThiS] adenylyltransferase (EC 2.7.7.73, 2.7.7.M15), encoded by WP_101930316.1.

pyruvate fermentation to acetate and lactate I
- NAD + CoA + Pyruvate => NADH + CO2 + Acetyl-CoA in the cytosol. pyruvate:NAD+ 2-oxidoreductase (CoA-acetylating) (EC 1.2.1.-, 1.2.1.M10, 1.2.4.1), encoded by WP_101929817.1 or WP_101929986.1 or WP_101929987.1.

methylerythritol phosphate pathway I
- Oxidized-flavodoxins + H2O + 1-Hydroxy-2-methyl-2-butenyl 4-diphosphate <=> Reduced-flavodoxins + 2 H+ + 2-C-methyl-D-erythritol2-4-cyclodiphosphate in the cytosol. rxn43581_c0 (EC 1.17.7.3), encoded by WP_101929828.1.

lipoate biosynthesis and incorporation III (Bacillus)
- Octanoyl-ACP + Gcv-H <=> N(6)-octanoyl-L-lysine residue + H+ + ACP in the cytosol. octanoyl:GcvH transferase (EC 2.3.1.181), encoded by WP_101930572.1.

glycogen degradation I
- Phosphate + Maltotetraose => Glucose-1-phosphate + Amylotriose in the cytosol. maltodextrin phosphorylase (EC 2.4.1.1), encoded by WP_101929189.1.

Tryptophan metabolism
- 2-Amino-3-carboxymuconate semialdehyde => H2O + Quinolinate in the cytosol. rxn02989, no gene assigned.

L-lysine degradation VII
- H2O2 + 2-Oxo-6-aminocaproate => 5-Aminopentanoate + H2O + CO2 in the cytosol. RXN-8243, no gene assigned.

poly(ribitol phosphate) wall teichoic acid biosynthesis I (B. subtilis)
- UDP-N-acetyl-D-mannosamine + Undecaprenyl diphospho N-acetyl-glucosamine => N-Acetyl-beta-D-mannosaminyl-1,4-N-acetyl-D- glucosaminyldiphosphoundecaprenol + UDP in the cytosol. UDP-N-acetyl-D-mannosamine:N-acetyl-beta-D-glucosaminyldiphosphoundecaprenol beta-1,4-N-acetylmannosaminyltransferase (EC 2.4.1.187), no gene assigned.

Biotin metabolism
- 8-Amino-7-oxononanoate + S-Adenosyl-L-methionine => 7-8-Diaminononanoate + S-Adenosyl-4-methylthio-2-oxobutanoate in the cytosol. S-Adenosyl-L-methionine:8-amino-7-oxononanoate aminotransferase (EC 2.6.1.62), no gene assigned.
- ATP + CO2 + 7-8-Diaminononanoate => ADP + Phosphate + 3 H+ + Dethiobiotin in the cytosol. 7,8-Diaminononanoate:carbon-dioxide cyclo-ligase (EC 6.3.3.3), no gene assigned.

mixed acid fermentation
- Phosphate + Oxaloacetate => Phosphoenolpyruvate + H2CO3 in the cytosol. phosphate:oxaloacetate carboxy-lyase (phosphorylating) (EC 4.1.1.31), no gene assigned.

L-methionine biosynthesis I
- Dehydroalanine => 2-iminiopropanoate in the cytosol. rxn41492_c0, no gene assigned.
- H2O + 2-iminiopropanoate => NH3 + Pyruvate in the cytosol. rxn44493_c0, no gene assigned.

L-cysteine degradation II
- L-Cysteine => H+ + H2S + Dehydroalanine in the cytosol. rxn47875_c0, no gene assigned.